iGEL601 (margu2/iGEL604-GEM): beta-Alanine metabolism
Organism: an organism or community that the file does not name
7 reactions and 9 genes.
The model file names no subsystems; reactions are grouped by the subsystem or pathway that their identifiers have in BiGG, VMH, KEGG or MetaCyc, so a group may be only a fragment of its pathway.

1. L-aspartate 1-carboxy-lyase (beta-alanine-forming)
   L-Aspartate + H+ ⇌ CO2 + beta-Alanine
   Genes: IB49_02650

2. L-Alanine:3-oxopropanoate aminotransferase
   L-Alanine + 3-Oxopropanoate ⇌ Pyruvate + beta-Alanine
   Genes: IB49_17520

3. beta-alanine:2-oxoglutarate aminotransferase
   2-Oxoglutarate + beta-Alanine ⇌ L-Glutamate + 3-Oxopropanoate
   Genes: IB49_11235 or IB49_17520

4. 3-Oxopropanoate:NADP+ oxidoreductase (decarboxylating, CoA-acetylating)
   NADP+ + CoA + 3-Oxopropanoate ⇌ NADPH + CO2 + Acetyl-CoA
   Genes: IB49_01755

5. (R)-Pantoate:beta-alanine ligase (AMP-forming)
   ATP + beta-Alanine + (R)-Pantoate → Diphosphate + AMP + H+ + Pantothenate
   Genes: IB49_02655

6. 3-aminopropanal:NAD+ oxidoreductase
   H2O + NAD+ + 3-Aminopropanal → NADH + 2 H+ + beta-Alanine
   Genes: IB49_05715

7. 3-Hydroxypropionyl-CoA hydro-lyase
   3-Hydroxypropionyl-CoA ⇌ H2O + Propenoyl-CoA
   Genes: IB49_09530 or IB49_18375 or IB49_05315

Genes: IB49_02650, IB49_01755, IB49_05715, IB49_17520, IB49_11235, IB49_02655, IB49_09530, IB49_18375, IB49_05315